One subsystem of Onthocola_B_stercoravium_corn_gapFilled_adapted (ParkinsonLab/Chicken_microbiome), a genome-scale metabolic model of an organism or community that the file does not name: 3 reactions and 1 gene.

1. 3-oxoadipate:NAD+ oxidoreductase, EC 1.3.1.32
   H+ + NADH + Maleylacetate => NAD + 3-Oxoadipate  (cytosol)
   Genes: k141_208_279_1709

2. 3-oxoadipate:NADP+ oxidoreductase, EC 1.3.1.32
   H+ + NADPH + Maleylacetate => NADP + 3-Oxoadipate  (cytosol)
   Genes: k141_208_279_1709

3. maleylacetate reductase, EC 1.3.1.32
   H+ + NADH + 5-Methylmaleylacetate => NAD + 2-Methyl-3-oxoadipate  (cytosol)
   Genes: k141_208_279_1709

Subsystem: gamma-hexachlorocyclohexane degradation